# Cardiolipin Biosynthesis CL(16:1(9Z)/22:5(7Z,10Z,13Z,16Z,19Z)/22:5(7Z,10Z,13Z,16Z,19Z)/22:5(7Z,10Z,13Z,16Z,19Z)) (SMP0069339, PW070352)

Organism: Mus musculus
Category: Metabolic

## Description
Cardiolipin (CL) is an important component of the inner mitochondrial membrane where it constitutes about 20% of the total lipid composition. It is essential for the optimal function of numerous enzymes that are involved in mitochondrial energy metabolism (Wikipedia). Cardiolipin biosynthesis occurs mainly in the mitochondria, but there also exists an alternative synthesis route for CDP-diacylglycerol that takes place in the endoplasmic reticulum. This second route may supplement this pathway. All membrane-localized enzymes are coloured dark green in the image. First, dihydroxyacetone phosphate (or glycerone phosphate) from glycolysis is used by the cytosolic enzyme glycerol-3-phosphate dehydrogenase [NAD(+)] to synthesize sn-glycerol 3-phosphate. Second, the mitochondrial outer membrane enzyme glycerol-3-phosphate acyltransferase esterifies an acyl-group to the sn-1 position of sn-glycerol 3-phosphate to form 1-acyl-sn-glycerol 3-phosphate (lysophosphatidic acid or LPA). Third, the enzyme 1-acyl-sn-glycerol-3-phosphate acyltransferase converts LPA into phosphatidic acid (PA or 1,2-diacyl-sn-glycerol 3-phosphate) by esterifying an acyl-group to the sn-2 position of the glycerol backbone. PA is then transferred to the inner mitochondrial membrane to continue cardiolipin synthesis. Fourth, magnesium-dependent phosphatidate cytidylyltransferase catalyzes the conversion of PA into CDP-diacylglycerol. Fifth, CDP-diacylglycerol--glycerol-3-phosphate 3-phosphatidyltransferase synthesizes phosphatidylglycerophosphate (PGP). Sixth, phosphatidylglycerophosphatase and protein-tyrosine phosphatase dephosphorylates PGP to form phosphatidylglycerol (PG). Last, cardiolipin synthase catalyzes the synthesis of cardiolipin by transferring a phosphatidyl group from a second CDP-diacylglycerol to PG. It requires a divalent metal cation cofactor.

## Steps
1. NADH + Dihydroxyacetone phosphate + Hydrogen Ion => NAD + Glycerol 3-phosphate; catalyst: Glycerol-3-phosphate dehydrogenase [NAD(+)], cytoplasmic (Gpd1)
2. Palmitoleyl-CoA + Glycerol 3-phosphate => Coenzyme A + LPA(16:1(9Z)/0:0); catalyst: Glycerol-3-phosphate acyltransferase 1, mitochondrial (Gpam)
3. Clupanodonoyl-CoA + LPA(16:1(9Z)/0:0) => Coenzyme A + PA(16:1(9Z)/22:5(7Z,10Z,13Z,16Z,19Z)); catalyst: 1-acyl-sn-glycerol-3-phosphate acyltransferase epsilon (Agpat5)
4. Transport: PA(16:1(9Z)/22:5(7Z,10Z,13Z,16Z,19Z)) [Mitochondrial Outer Membrane] => PA(16:1(9Z)/22:5(7Z,10Z,13Z,16Z,19Z)) [Mitochondrial Inner Membrane]
5. PA(16:1(9Z)/22:5(7Z,10Z,13Z,16Z,19Z)) + Cytidine triphosphate => Pyrophosphate + CDP-DG(16:1(9Z)/22:5(7Z,10Z,13Z,16Z,19Z)); catalyst: Phosphatidate cytidylyltransferase 2 (Cds2); EC 2.7.7.41
6. Glycerol 3-phosphate + CDP-DG(16:1(9Z)/22:5(7Z,10Z,13Z,16Z,19Z)) => Cytidine monophosphate + PGP(16:1(9Z)/22:5(7Z,10Z,13Z,16Z,19Z)); catalyst: CDP-diacylglycerol--glycerol-3-phosphate 3-phosphatidyltransferase, mitochondrial (Pgs1); EC 2.7.8.5
7. PGP(16:1(9Z)/22:5(7Z,10Z,13Z,16Z,19Z)) + Water => PG(16:1(9Z)/22:5(7Z,10Z,13Z,16Z,19Z)) + Phosphate; catalyst: Phosphatidylglycerophosphatase and protein-tyrosine phosphatase 1 (Ptpmt1)
8. CDP-DG(22:5(7Z,10Z,13Z,16Z,19Z)/22:5(7Z,10Z,13Z,16Z,19Z)) + PG(16:1(9Z)/22:5(7Z,10Z,13Z,16Z,19Z)) => Cytidine monophosphate + CL(16:1(9Z)/22:5(7Z,10Z,13Z,16Z,19Z)/22:5(7Z,10Z,13Z,16Z,19Z)/22:5(7Z,10Z,13Z,16Z,19Z)); catalyst: Cardiolipin synthase (CMP-forming) (Crls1)

## Linked pathways
Glycolysis via Dihydroxyacetone phosphate

## Proteins
Glycerol-3-phosphate acyltransferase 1, mitochondrial (Gpam, Q61586); Phosphatidylglycerophosphatase and protein-tyrosine phosphatase 1 (Ptpmt1, Q66GT5); CDP-diacylglycerol--glycerol-3-phosphate 3-phosphatidyltransferase, mitochondrial (Pgs1, Q8BHF7); Phosphatidate cytidylyltransferase 2 (Cds2, Q99L43); 1-acyl-sn-glycerol-3-phosphate acyltransferase epsilon (Agpat5, Q9D1E8); Cardiolipin synthase (CMP-forming) (Crls1, Q80ZM8); Glycerol-3-phosphate dehydrogenase [NAD(+)], cytoplasmic (Gpd1, P13707)

## Metabolites
CDP-DG(16:1(9Z)/22:5(7Z,10Z,13Z,16Z,19Z)); CDP-DG(22:5(7Z,10Z,13Z,16Z,19Z)/22:5(7Z,10Z,13Z,16Z,19Z)); CL(16:1(9Z)/22:5(7Z,10Z,13Z,16Z,19Z)/22:5(7Z,10Z,13Z,16Z,19Z)/22:5(7Z,10Z,13Z,16Z,19Z)); Clupanodonoyl-CoA; Coenzyme A; Cytidine monophosphate; Cytidine triphosphate; Dihydroxyacetone phosphate; Glycerol 3-phosphate; Hydrogen Ion; LPA(16:1(9Z)/0:0); NAD; NADH; PA(16:1(9Z)/22:5(7Z,10Z,13Z,16Z,19Z)); PG(16:1(9Z)/22:5(7Z,10Z,13Z,16Z,19Z)); PGP(16:1(9Z)/22:5(7Z,10Z,13Z,16Z,19Z)); Palmitoleyl-CoA; Phosphate; Pyrophosphate; Water